Lipids in Sphingomonas wittichii YR128
Subsystem of EMBL GEMs Sphingomonas wittichii YR128, a genome-scale metabolic model of Sphingomonas wittichii YR128. It holds 6 reactions and 4 genes.
The model file names no subsystems; reactions are grouped by the subsystem or pathway that their identifiers have in BiGG, VMH, KEGG or MetaCyc, so a group may be only a fragment of its pathway.

reaction | equation | compartment | EC | gene rule | PMID
Acetyl CoA C acyltransferase  decanoyl CoA | Acetyl-CoA + Decanoyl CoA <-> 3-Oxododecanoyl-CoA + CoA | cytosol | 2.3.1.16 | WP_037524728.1 | -
Acetyl CoA C acyltransferase  dodecanoyl CoA | Acetyl-CoA + Dodecanoyl CoA n C120CoA <-> 3-Oxotetradecanoyl-CoA + CoA | cytosol | - | WP_037524728.1 | -
Acyl CoA dehydrogenase  2 methylbutnoyl CoA | O2 + 2 2-Methylbutanoyl-CoA -> 2 H2O + 2 Trans-2-Methylbut-2-enoyl-CoA | cytosol | 1.3.99.2 | WP_037529264.1 | -
Acyl CoA dehydrogenase  decanoyl CoA | NAD+ + Decanoyl CoA <-> Trans-Dec-2-enoyl-CoA + H+ + NADH | cytosol | 1.1.1, 1.3.99.3 | WP_037526060.1 | -
Acyl CoA dehydrogenase  dodecanoyl CoA | NAD+ + Dodecanoyl CoA n C120CoA <-> H+ + NADH + Trans Dodec 2 enoyl CoA | cytosol | - | WP_037526060.1 | -
3 hydroxyacyl CoA dehydrogenase | NAD+ + 3-Hydroxy-2-methylpropanoate -> H+ + NADH + S Methylmalonate semialdehyde | cytosol | - | WP_037524726.1 | -